Pathway: Cationic antimicrobial peptide (CAMP) resistance - Lysinibacillus sp. Ag94
KEGG pathway lyq01503
Organism: Lysinibacillus sp. Ag94 (Prokaryotes > Bacteria > Bacilli > Lysinibacillus)
Derived from the reference map by orthology, which does not show that the pathway is active here.
Only part of this genome's gene assignments is listed here.
Class: Human Diseases > Drug resistance: antimicrobial

Interactions and regulation (reference wiring, genes placed by orthology)
  dltD binds dltB.
  dltC binds D-Alanine.

Genes
  MY533_02260: N-acetylmuramoyl-L-alanine amidase [K01448; EC 3.5.1.28]
  dltA (MY533_18420): D-alanine--poly(phosphoribitol) ligase subunit 1 [K03367; EC 6.1.1.13]
  dltB (MY533_18425): D-alanyl-lipoteichoic acid biosynthesis protein DltB [K03739]
  dltD (MY533_18435): D-alanine transfer protein [K03740]
  dltC (MY533_18430): D-alanine--poly(phosphoribitol) ligase subunit 2 [K14188; EC 6.1.1.13]
  mprF (MY533_03475): phosphatidylglycerol lysyltransferase [K14205; EC 2.3.2.3]
